Starch and sucrose metabolism in Intestinibacter bartlettii
Subsystem of Clostridium_bartlettii (ChildrenGutMicrobialGEMs), a genome-scale metabolic model of Intestinibacter bartlettii. It holds 3 reactions.

1. Sucrose 6-phosphate fructohydrolase, EC 3.2.1.26
   H2O + 6-Phosphosucrose <-> D-Fructose + D-glucose-6-phosphate  (cyrosol)

2. ATP:alpha-D-glucose-1-phosphate adenyltransferase, EC 2.7.7.27
   ATP + Glucose-1-phosphate <-> PPi + ADPglucose  (cyrosol)

3. UDPglucose:D-fructose-6-phosphate 2-alpha-D-glucosyltransferase, EC 2.4.1.14
   UDP + 6-Phosphosucrose -> D-fructose-6-phosphate + UDP-glucose  (cyrosol)
   Genes: unknown gene